Cardiolipin Biosynthesis CL(i-14:0/i-14:0/a-25:0/i-17:0)[rac] (PW402513)

Organism: Homo sapiens
Category: Metabolic

Description
Cardiolipin (CL) is an important component of the inner mitochondrial membrane where it constitutes about 20% of the total lipid composition. It is essential for the optimal function of numerous enzymes that are involved in mitochondrial energy metabolism (Wikipedia). Cardiolipin biosynthesis occurs mainly in the mitochondria, but there also exists an alternative synthesis route for CDP-diacylglycerol that takes place in the endoplasmic reticulum. This second route may supplement this pathway. All membrane-localized enzymes are coloured dark green in the image. First, dihydroxyacetone phosphate (or glycerone phosphate) from glycolysis is used by the cytosolic enzyme glycerol-3-phosphate dehydrogenase [NAD(+)] to synthesize sn-glycerol 3-phosphate. Second, the mitochondrial outer membrane enzyme glycerol-3-phosphate acyltransferase esterifies an acyl-group to the sn-1 position of sn-glycerol 3-phosphate to form 1-acyl-sn-glycerol 3-phosphate (lysophosphatidic acid or LPA). Third, the enzyme 1-acyl-sn-glycerol-3-phosphate acyltransferase converts LPA into phosphatidic acid (PA or 1,2-diacyl-sn-glycerol 3-phosphate) by esterifying an acyl-group to the sn-2 position of the glycerol backbone. PA is then transferred to the inner mitochondrial membrane to continue cardiolipin synthesis. Fourth, magnesium-dependent phosphatidate cytidylyltransferase catalyzes the conversion of PA into CDP-diacylglycerol. Fifth, CDP-diacylglycerol--glycerol-3-phosphate 3-phosphatidyltransferase synthesizes phosphatidylglycerophosphate (PGP). Sixth, phosphatidylglycerophosphatase and protein-tyrosine phosphatase dephosphorylates PGP to form phosphatidylglycerol (PG). Last, cardiolipin synthase catalyzes the synthesis of cardiolipin by transferring a phosphatidyl group from a second CDP-diacylglycerol to PG. It requires a divalent metal cation cofactor.

Reactions among these elements
1. Dihydroxyacetone phosphate + NADH => Glycerol 3-phosphate + NAD; enzyme: Glycerol-3-phosphate dehydrogenase [NAD(+)], cytoplasmic (GPD1)
2. Isotetradecanoyl-CoA + Glycerol 3-phosphate => Coenzyme A + LysoPA(i-14:0/0:0); enzyme: Glycerol-3-phosphate acyltransferase (GPAM)
3. LysoPA(i-14:0/0:0) + Isotetradecanoyl-CoA => PA(i-14:0/i-14:0) + Coenzyme A; enzyme: 1-Acyl-sn-glycerol-3-phosphate acyltransferase epsilon (AGPAT5)
4. Cytidine triphosphate + PA(i-14:0/i-14:0) => Pyrophosphate + CDP-DG(i-14:0/i-14:0); enzyme: Phosphatidate cytidylyltransferase 2 (CDS2)
5. CDP-DG(i-14:0/i-14:0) + Glycerol 3-phosphate => PGP(i-14:0/i-14:0) + Cytidine monophosphate; enzyme: CDP-diacylglycerol--glycerol-3-phosphate 3-phosphatidyltransferase, mitochondrial (PGS1)

Proteins
Glycerol-3-phosphate dehydrogenase [NAD(+)], cytoplasmic (GPD1, P21695); 1-Acyl-sn-glycerol-3-phosphate acyltransferase epsilon (AGPAT5, Q9NUQ2); Phosphatidate cytidylyltransferase 2 (CDS2, O95674); CDP-diacylglycerol--glycerol-3-phosphate 3-phosphatidyltransferase, mitochondrial (PGS1, Q32NB8); Phosphatidylglycerophosphatase and protein-tyrosine phosphatase 1 (PTPMT1, Q8WUK0); Cardiolipin synthase (CRLS1, Q9UJA2); Glycerol-3-phosphate acyltransferase

Genes in the diagram
GPAM

Metabolites
CDP-DG(a-25:0/i-17:0); CDP-DG(i-14:0/i-14:0); Coenzyme A; Cytidine monophosphate; Cytidine triphosphate; Dihydroxyacetone phosphate; Glycerol 3-phosphate; Hydrogen Ion; Isotetradecanoyl-CoA; LysoPA(i-14:0/0:0); NAD; NADH; PA(i-14:0/i-14:0); PG(16:0/16:0); PGP(i-14:0/i-14:0); Phosphate; Pyrophosphate; Water

References
PMID 16678169, PMID 21173190, PMID 22409430, PMID 16460752